bin_005 (David-Lee86/min-com-choc): lipoate salvage II
Organism: an organism or community that the file does not name
4 reactions.

- H+ + (R)-lipoate + ATP => [(R)-lipoyl]adenylate + diphosphate in the cytosol. ATP:lipoate adenylyltransferase, no gene assigned.
- [(R)-lipoyl]adenylate + [glycine cleavage system lipoyl-carrier protein]-L-lysine => a [glycine-cleavage complex H protein] N6-[(R)-lipoyl]-L-lysine + AMP + 2 H+ in the cytosol. lipoate-protein ligase, no gene assigned.
- a [glycine-cleavage complex H protein] N6-[(R)-lipoyl]-L-lysine + a [lipoyl-carrier protein]-L-lysine => a [lipoyl-carrier protein]-N6-[(R)-lipoyl]-L-lysine + [glycine cleavage system lipoyl-carrier protein]-L-lysine in the cytosol. lipoyltransferase, no gene assigned.
- a [lipoyl-carrier protein]-N6-[(R)-lipoyl]-L-lysine + H2O => a [lipoyl-carrier protein]-L-lysine + (R)-lipoate in the cytosol. lipoamidase, no gene assigned.